Lysine metabolism in Bacillus thuringiensis serovar thuringiensis str IS5056
Subsystem of AGORA2 Bacillus thuringiensis serovar thuringiensis str IS5056, a genome-scale metabolic model of Bacillus thuringiensis serovar thuringiensis str IS5056, version 2.01. It holds 9 reactions and 11 genes.

reaction | equation | compartment | EC | gene rule | PMID
4HTHDS: 4-hydroxy-tetrahydrodipicolinate synthase | L-Aspartate 4-semialdehyde + Pyruvate ⇌ 4-hydroxy-tetrahydrodipicolinate + Water + proton | cytosol | - | 1286404.3.3832.peg or 1286404.3.6897.peg | -
4HTHDR: 4-hydroxy-tetrahydrodipicolinate reductase | 4-hydroxy-tetrahydrodipicolinate + proton + Nicotinamide adenine dinucleotide - reduced ⇌ Water + Nicotinamide adenine dinucleotide + 2,3,4,5-Tetrahydrodipicolinate | cytosol | - | 1286404.3.1497.peg | -
26DAPLLATi: L,L-diaminopimelate aminotransferase (irreversible) | L-glutamate + Water + proton + 2,3,4,5-Tetrahydrodipicolinate → LL-2,6-Diaminoheptanedioate + 2-Oxoglutarate | cytosol | - | 1286404.3.4079.peg | -
DAPE: diaminopimelate epimerase | LL-2,6-Diaminoheptanedioate ⇌ meso-2,6-Diaminoheptanedioate | cytosol | 5.1.1.7 | H175_RS25215 | -
DAPDC: diaminopimelate decarboxylase | meso-2,6-Diaminoheptanedioate + proton → Carbon dioxide + L-lysine | cytosol | 4.1.1.20 | 1286404.3.2713_21.peg or 1286404.3.3116_21.peg | -
LYSAM: Lysine 2,3-aminomutase (EC 5.4.3.2) | L-lysine ⇌ (3S)-3,6-Diaminohexanoate | cytosol | 5.4.3.2 | H175_RS11405 | -
LYSDC: lysine decarboxylase | proton + L-lysine → 1,5-Diaminopentane + Carbon dioxide | cytosol | 4.1.1.18 | H175_RS20000 | -
ACEDIPIT: Acetyl-L,L-diaminopimelate aminotransferase | 2-Oxoglutarate + N6-Acetyl-LL-2,6-diaminoheptanedioate ⇌ N Acetyl L 2 amino 6 oxopimelate + L-glutamate | cytosol | 2.6.1.- | 1286404.3.4078.peg | -
DAPDAi: N-acetyl-L,L-diaminopimelate deacetylase irreversible | Water + N6-Acetyl-LL-2,6-diaminoheptanedioate → LL-2,6-Diaminoheptanedioate + Acetate | cytosol | - | 1286404.3.5113_17.peg | -

Genes: 1286404.3.4079.peg, 1286404.3.1497.peg, 1286404.3.3832.peg, 1286404.3.6897.peg, 1286404.3.4078.peg, 1286404.3.5113_17.peg, 1286404.3.2713_21.peg, 1286404.3.3116_21.peg, H175_RS25215, H175_RS11405, H175_RS20000